Valine, leucine, and isoleucine metabolism in Escherichia coli 2850750
Subsystem of AGORA2 Escherichia coli 2850750, a genome-scale metabolic model of Escherichia coli 2850750, version 2.01. It holds 34 reactions and 40 genes.

1. acyl-CoA dehydrogenase (Isobutiryl-CoA), EC 1.3.8.1
   2 isobutyryl-CoA(4-) + O2 => 2 2-Methylprop-2-enoyl-CoA + 2 Water  (cytosol)
   Genes: EC2850750_RS02325

2. L-2-aminohexanedioate:L-cysteine:L-valine ligase (AMP-forming, valine-inverting)
   L-2-aminoadipate(1-) + 3 ATP + L-cysteine + Water + L-valine <=> 3 AMP + delta(L-2-Aminoadipyl)-L-cysteinyl-D-valine + 3 proton + 3 Diphosphate  (cytosol)
   Genes: WP_001714292.1

3. (2S)-alpha-Leucine 2,3-aminomutase
   L-leucine <=> (3R)-beta-Leucine  (cytosol)
   Genes: EC2850750_RS13655

4. dihydroxy-acid dehydratase (2,3-dihydroxy-3-methylbutanoate), EC 4.2.1.9
   (R)-2,3-Dihydroxy-3-methylbutanoate => 3-methyl-2-oxobutanoate + Water  (cytosol)
   Genes: 1116019.3.4391.peg

5. 3-methyl-2-oxobutanoate synthase, EC 2.3.3.13, 4.1.3.12
   3-Carboxy-3-hydroxy-4-methylpentanoate + Coenzyme A + proton <=> 3-methyl-2-oxobutanoate + Acetyl-CoA + Water  (cytosol)
   Genes: 1116019.3.275.peg

6. Valine Transaminase, EC 2.6.1.42, 2.6.1.6
   2-Oxoglutarate + L-valine <=> 3-methyl-2-oxobutanoate + L-glutamate  (cytosol)
   Genes: 1116019.3.4390_18.peg

7. Valine-pyruvate aminotransferase, reversible, EC 2.6.1.66
   Pyruvate + L-valine <=> 3-methyl-2-oxobutanoate + L-alanine  (cytosol)
   Genes: 1116019.3.4179.peg

8. Isoleucine Transaminase, EC 2.6.1.42
   2-Oxoglutarate + L-isoleucine <=> 3-methyl-2-oxopentanoate + L-glutamate  (cytosol)
   Genes: 1116019.3.4390_18.peg

9. 2-oxoisovalerate dehydrogenase (acylating; 3-methyl-2-oxopentanoate), EC 1.2.1.25
   3-methyl-2-oxopentanoate + Coenzyme A + Nicotinamide adenine dinucleotide => 2-methylbutanoyl-CoA(4-) + Carbon dioxide + Nicotinamide adenine dinucleotide - reduced  (cytosol)

10. (S)-2-methylbutanoyl-CoA:oxygen 2,3-oxidoreductase, EC 1.3.8.1
   2 2-methylbutanoyl-CoA(4-) + O2 => 2 2-methylcrotonoyl-CoA(4-) + 2 Water  (cytosol)
   Genes: EC2850750_RS02325

11. Leucine Transaminase, EC 2.6.1.42, 2.6.1.6, 2.6.1.67
   2-Oxoglutarate + L-leucine <=> 4-methyl-2-oxopentanoate + L-glutamate  (cytosol)
   Genes: 1116019.3.4390_18.peg

12. 2-oxoisovalerate dehydrogenase (acylating; 4-methyl-2-oxopentaoate), EC 1.2.1.25
   4-methyl-2-oxopentanoate + Coenzyme A + Nicotinamide adenine dinucleotide <=> Carbon dioxide + Isovaleryl-CoA + Nicotinamide adenine dinucleotide - reduced  (cytosol)

13. 3-Methylbutanoyl-CoA:(acceptor) 2,3-oxidoreductase, EC 1.3.8.4
   Flavin adenine dinucleotide oxidized + Isovaleryl-CoA <=> 3-methylbut-2-enoyl-CoA(4-) + Flavin adenine dinucleotide reduced  (cytosol)
   Genes: WP_001714655.1

14. 3 hydroxyisobutyrate dehydrogenase, EC 1.1.1.31
   3-hydroxy-2-methylpropanoate + Nicotinamide adenine dinucleotide => 2-methyl-3-oxopropanoate + proton + Nicotinamide adenine dinucleotide - reduced  (cytosol)
   Genes: EC2850750_RS22840 or EC2850750_RS14025

15. (2R,3S)-3-methylmalate:NAD+ oxidoreductase
   D-erythro-3-Methylmalate + Nicotinamide adenine dinucleotide => 2-Oxobutanoate + Carbon dioxide + Nicotinamide adenine dinucleotide - reduced  (cytosol)
   Genes: 1116019.3.274.peg

16. (S)-2-Aceto-2-hydroxybutanoate pyruvate-lyase (carboxylating), EC 2.2.1.6
   2-Oxobutanoate + Hydroxy ethyl Thiamin diphosphate <=> (S)-2-Aceto-2-hydroxybutanoate + Thiamine diphosphate  (cytosol)
   Genes: 1116019.3.280_6.peg or 1116019.3.281_7.peg or 1116019.3.3522_7.peg or 1116019.3.4293_7.peg or 1116019.3.4294_6.peg or 1116019.3.4388_6.peg or 1116019.3.4389_7.peg

17. (S)-2-Aceto-2-hydroxybutanoate isomerase, EC 1.1.1.86, 5.4.99.3
   (S)-2-Aceto-2-hydroxybutanoate <=> (R)-3-Hydroxy-3-methyl-2-oxopentanoate  (cytosol)
   Genes: (EC2850750_RS22470 or WP_001388702.1) or (WP_001388702.1 or EC2850750_RS22470)

18. (R)-2,3-Dihydroxy-3-methylpentanoate:NADP+ oxidoreductase, EC 1.1.1.86
   (R)-2,3-Dihydroxy-3-methylpentanoate + Nicotinamide adenine dinucleotide phosphate <=> (R)-3-Hydroxy-3-methyl-2-oxopentanoate + proton + Nicotinamide adenine dinucleotide phosphate - reduced  (cytosol)
   Genes: (WP_001388702.1 or EC2850750_RS22470) or (WP_001388702.1 or EC2850750_RS22470)

19. ketol-acid reductoisomerase (2-Acetolactate), EC 1.1.1.86
   (S)-2-Aceto-2-hydroxybutanoate + proton + Nicotinamide adenine dinucleotide phosphate - reduced <=> (R)-2,3-Dihydroxy-3-methylpentanoate + Nicotinamide adenine dinucleotide phosphate  (cytosol)
   Genes: 1116019.3.4394.peg

20. Dihydroxy-acid dehydratase (2,3-dihydroxy-3-methylpentanoate), EC 4.2.1.9
   (R)-2,3-Dihydroxy-3-methylpentanoate => 3-methyl-2-oxopentanoate + Water  (cytosol)
   Genes: 1116019.3.4391.peg

21. pyruvatethiamin diphosphate acetaldehydetransferase, EC 2.2.1.6
   proton + Pyruvate + Thiamine diphosphate => Carbon dioxide + Hydroxy ethyl Thiamin diphosphate  (cytosol)
   Genes: ((EC2850750_RS01460 or EC2850750_RS22440 or EC2850750_RS21925) and (EC2850750_RS22445 or EC2850750_RS21920 or EC2850750_RS17995 or EC2850750_RS18000 or EC2850750_RS01465 or WP_001252744.1)) or EC2850750_RS01645 or WP_001315617.1

22. 2-Acetolactate pyruvate-lyase (carboxylating), EC 2.2.1.6
   (S)-2-Acetolactate + Thiamine diphosphate <=> Hydroxy ethyl Thiamin diphosphate + Pyruvate  (cytosol)
   Genes: 1116019.3.280_6.peg or 1116019.3.281_7.peg or 1116019.3.3522_7.peg or 1116019.3.4293_7.peg or 1116019.3.4294_6.peg or 1116019.3.4388_6.peg or 1116019.3.4389_7.peg

23. acetolactate synthase, EC 2.2.1.6
   proton + 2 Pyruvate => (S)-2-Acetolactate + Carbon dioxide  (cytosol)
   Genes: WP_001315617.1

24. (S)-2-Acetolactate isomerase, EC 5.4.99.3, 1.1.1.86
   (S)-2-Acetolactate <=> 2-Oxo-3-hydroxyisovalerate  (cytosol)
   Genes: 1116019.3.4394.peg

25. ketol-acid reductoisomerase (2,3-dihydroxy-3-methylbutanoate), EC 1.1.1.86
   (R)-2,3-Dihydroxy-3-methylbutanoate + Nicotinamide adenine dinucleotide phosphate <=> 2-Oxo-3-hydroxyisovalerate + proton + Nicotinamide adenine dinucleotide phosphate - reduced  (cytosol)
   Genes: 1116019.3.4394.peg

26. ketol-acid reductoisomerase (2,3-dihydroxy-3-methylbutanoate), EC 1.1.1.86
   (R)-2,3-Dihydroxy-3-methylbutanoate + Nicotinamide adenine dinucleotide phosphate <=> (S)-2-Acetolactate + proton + Nicotinamide adenine dinucleotide phosphate - reduced  (cytosol)
   Genes: 1116019.3.4394.peg

27. Lipoamide synthase, EC 1.2.4.1
   S-Acetyldihydrolipoamide + Thiamine diphosphate => Hydroxy ethyl Thiamin diphosphate + lipoamide  (cytosol)
   Genes: EC2850750_RS01645

28. 3-isopropylmalate dehydrogenase (EC 1.1.1.85)
   3-Carboxy-2-hydroxy-4-methylpentanoate + Nicotinamide adenine dinucleotide <=> 3-Carboxy-4-methyl-2-oxopentanoate + proton + Nicotinamide adenine dinucleotide - reduced  (cytosol)
   Genes: 1116019.3.274.peg

29. 2-Oxo-4-methyl-3-carboxypentanoate decarboxylation, EC 1.1.1.85
   3-Carboxy-4-methyl-2-oxopentanoate + proton => 4-methyl-2-oxopentanoate + Carbon dioxide  (cytosol)

30. 3-isopropylmalate dehydratase, EC 4.2.1.33
   3-Carboxy-2-hydroxy-4-methylpentanoate <=> 2-Isopropylmaleate + Water  (cytosol)
   Genes: 1116019.3.272_16.peg or 1116019.3.273_15.peg

31. 2-isopropylmalate hydratase, EC 4.2.1.33
   2-Isopropylmaleate + Water <=> 3-Carboxy-3-hydroxy-4-methylpentanoate  (cytosol)
   Genes: 1116019.3.272_16.peg or 1116019.3.273_15.peg

32. 2-Methylacetyl-CoA thiolase, EC 2.3.1.16
   2-methylacetoacetyl-CoA(4-) + Coenzyme A => Acetyl-CoA + Propanoyl-CoA  (cytosol)
   Genes: WP_001714191.1 or EC2850750_RS22835 or EC2850750_RS14030 or WP_000438743.1

33. Methylmalonyl Coenzyme A Decarboxylase, EC 4.1.1.9
   proton + (S)-methylmalonyl-CoA(5-) => Carbon dioxide + Propanoyl-CoA  (cytosol)
   Genes: WP_000122063.1 or EC2850750_RS17490

34. (2R,3S)-2-methylmalyl-CoA hydro-lyase (2-methylfumaryl-CoA-forming)
   L-erythro-3-Methylmalyl-CoA <=> Water + proton + Mesaconyl-CoA  (cytosol)
   Genes: EC2850750_RS22840 or EC2850750_RS14025

Genes: WP_001388702.1, EC2850750_RS22470, 1116019.3.275.peg, 1116019.3.280_6.peg, 1116019.3.281_7.peg, 1116019.3.3522_7.peg, 1116019.3.4293_7.peg, 1116019.3.4294_6.peg, 1116019.3.4388_6.peg, 1116019.3.4389_7.peg, WP_001315617.1, EC2850750_RS01460, EC2850750_RS22440, EC2850750_RS21925, EC2850750_RS22445, EC2850750_RS21920, EC2850750_RS17995, EC2850750_RS18000, EC2850750_RS01465, WP_001252744.1, EC2850750_RS01645, EC2850750_RS02325, WP_001714655.1, WP_001714292.1, 1116019.3.4394.peg, EC2850750_RS13655, 1116019.3.4391.peg, EC2850750_RS22840, EC2850750_RS14025, 1116019.3.4390_18.peg, 1116019.3.274.peg, 1116019.3.272_16.peg, 1116019.3.273_15.peg, WP_001714191.1, EC2850750_RS22835, EC2850750_RS14030, WP_000438743.1, WP_000122063.1, EC2850750_RS17490, 1116019.3.4179.peg